Pentose and glucuronate interconversions in Sinorhizobium fredii USDA 257
Subsystem of Path2Models BMID000000142285, a genome-scale metabolic model of Sinorhizobium fredii USDA 257. It holds 13 reactions and 19 genes.
The model assigns no subsystems; reactions are grouped by the KEGG pathway of their KEGG reaction, so a group may be only a fragment of its pathway. Arrows are two-way because the pipeline did not curate directions.

1. D-Ribulose-5-phosphate 3-epimerase, EC 5.1.3.1
   D-xylulose 5-phosphate(2-) <=> D-ribulose 5-phosphate(2-)  (intracellular)
   Genes: USDA257_c31120 or USDA257_c37800

2. ATP:3-dehydro-L-gulonate 6-phosphotransferase, EC 2.7.1.53
   H(+) + 3-dehydro-L-gulonate 6-phosphate + ADP <=> ATP + 3-dehydro-L-gulonate  (intracellular)
   Genes: USDA257_c56450

3. ATP:D-xylulose 5-phosphotransferase, EC 2.7.1.17
   H(+) + D-xylulose 5-phosphate(2-) + ADP <=> ATP + D-Xylulose  (intracellular)
   Genes: USDA257_c53660

4. D-xylose aldose-ketose-isomerase, EC 5.3.1.5
   D-xylose <=> D-Xylulose  (intracellular)
   Genes: USDA257_c18750 or USDA257_c53650

5. ATP:L-xylulose 5-phosphotransferase, EC 2.7.1.53
   H(+) + L-xylulose 5-phosphate(2-) + ADP <=> ATP + L-Xylulose  (intracellular)
   Genes: USDA257_c56450

6. UTP:alpha-D-glucose-1-phosphate uridylyltransferase, EC 2.7.7.9
   H(+) + diphosphate(3-) + UDP-D-glucose(2-) <=> H(+) + UTP (3-) + alpha-D-glucose 1-phosphate(2-)  (intracellular)
   Genes: USDA257_c13900 or USDA257_c52780

7. 5-Dehydro-4-deoxy-D-glucuronate ketol-isomerase, EC 5.3.1.17
   5-dehydro-4-deoxy-D-glucuronate <=> 3-deoxy-D-glycero-hexo-2,5-diulosonate  (intracellular)
   Genes: USDA257_c13150

8. 2-Dehydro-3-deoxy-D-gluconate:NAD+ 5-oxidoreductase, EC 1.1.1.125, 1.1.1.127
   H(+) + NADH(2-) + 3-deoxy-D-glycero-hexo-2,5-diulosonate <=> 2-dehydro-3-deoxy-D-gluconate + NAD(+)  (intracellular)
   Genes: USDA257_c13140 or USDA257_c17080

9. D-mannonate hydro-lyase, EC 4.2.1.8
   H2O + 2-dehydro-3-deoxy-D-gluconate <=> D-mannonate  (intracellular)
   Genes: USDA257_c12390 or USDA257_c14720

10. D-Mannonate:NAD+ 5-oxidoreductase, EC 1.1.1.57
   H(+) + NADH(2-) + D-fructuronate <=> D-mannonate + NAD(+)  (intracellular)
   Genes: USDA257_c15480

11. UDP-glucose:NAD+ 6-oxidoreductase, EC 1.1.1.22
   H2O + UDP-D-glucose(2-) + 2 NAD(+) <=> 3 H(+) + 2 NADH(2-) + UDP-alpha-D-glucuronate(3-)  (intracellular)
   Genes: USDA257_c08070

12. D-altronate hydro-lyase (2-dehydro-3-deoxy-D-gluconate-forming), EC 4.2.1.7
   H2O + 2-dehydro-3-deoxy-D-gluconate <=> D-altronate  (intracellular)
   Genes: USDA257_c58760

13. 2,5-dioxopentanoate:NADP+ 5-oxidoreductase, EC 1.2.1.-, 1.2.1.26, 1.2.1.3
   H2O + NADP(+) + 2,5-dioxopentanoate <=> 2 H(+) + 2-oxoglutarate + NADPH  (intracellular)
   Genes: USDA257_c29990 or USDA257_c47700 or USDA257_c58040